One subsystem of AGORA2 Streptococcus mutans TCI 152, a genome-scale metabolic model of Streptococcus mutans TCI 152, version 2.01: 25 reactions and 25 genes.

- Acetyl-CoA + L-homoserine <-> O-Acetyl-L-homoserine + Coenzyme A in the cytosol. homoserine O-trans-acetylase (EC 2.3.1.31), encoded by K7K_RS0102920.
- O-Acetyl-L-homoserine + Hydrogen sulfide -> Acetate + proton + L-homocysteine in the cytosol. O-acetylhomoserine (thiol)-lyase (EC 2.5.1.49), encoded by K7K_RS0105165.
- O-Acetyl-L-homoserine + Reduced thioredoxin + thiosulfate(2-) <-> Acetate + proton + L-homocysteine + Sulfite + Oxidized thioredoxin in the cytosol. O-Acetyl-L-homoserine acetate-lyase (EC 2.5.1.49), encoded by K7K_RS0105165.
- O-Acetyl-L-serine + Reduced thioredoxin + thiosulfate(2-) <-> Acetate + L-cysteine + proton + Sulfite + Oxidized thioredoxin in the cytosol. cysteine synthase (Thiosulfate) (EC 2.5.1.47), encoded by K7K_RS0102130.
- L-cysteine + Water -> Hydrogen sulfide + Ammonium + Pyruvate in the cytosol. Cysteine Desulfhydrase (EC 4.4.1.1), encoded by K7K_RS0106445 or WP_032527840.1.
- O-Acetyl-L-serine + Hydrogen sulfide -> Acetate + L-cysteine + proton in the cytosol. cysteine synthase (EC 2.5.1.47), encoded by K7K_RS0102130.
- O-Acetyl-L-homoserine + L-cysteine -> Acetate + L-cystathionine + proton in the cytosol. O-Acetyl-L-homoserine succinate-lyase (adding cysteine) (EC 2.5.1.48), encoded by WP_002273608.1 or K7K_RS0107330.
- L-cystathionine + Water -> L-homocysteine + Ammonium + Pyruvate in the cytosol. cystathionine b-lyase (EC 4.4.1.8), encoded by K7K_RS0106445 or WP_032527840.1.
- S-Adenosyl-L-homocysteine + Water <-> Adenosine + L-homocysteine in the cytosol. Adenosylhomocysteinase (EC 3.3.1.1), encoded by I6L88_RS00675 [WP_002263473.1].
- S-Adenosyl-L-methionine + L-homocysteine -> S-Adenosyl-L-homocysteine + proton + L-methionine in the cytosol. homocysteine S-methyltransferase (EC 2.1.1.10), encoded by WP_002273166.1 or K7K_RS0104160.
- 5 Methyltetrahydropteroyltri L glutamate + S-Adenosyl-L-homocysteine + proton <-> S-Adenosyl-L-methionine + Tetrahydropteroyltri L glutamate in the cytosol. Methyltransferase (EC 2.1.1.-), encoded by K7K_RS0103820 or WP_002273268.1 or K7K_RS0106490.
- 3 S-Adenosyl-L-methionine <-> 3 5-Methylthioadenosine + 4 proton + Nicotianamine in the cytosol. S-adenosyl-L-methionine:S-adenosyl-L-methionine 3-amino-3-carboxypropyltransferase, encoded by K7K_RS0102130.
- S-Adenosyl-L-homocysteine + Water <-> Adenine + S-Ribosyl-L-homocysteine in the cytosol. S-adenosylhomocysteine nucleosidase reversible (EC 3.2.2.9), encoded by K7K_RS0107110 and K7K_RS0107110.
- S-Ribosyl-L-homocysteine -> 4,5-dihydroxy-2,3-pentanedione + L-homocysteine in the cytosol. S-ribosylhomocysteine cleavage enzyme (EC 4.4.1.21), encoded by K7K_RS0102035 or WP_002272570.1.
- L-homocysteine + S-Methyl-L-methionine -> proton + 2 L-methionine in the cytosol. Homocysteine Methyltransferase (EC 2.1.1.10), encoded by WP_002273166.1 or K7K_RS0104160.
- ATP + Water + L-methionine -> S-Adenosyl-L-methionine + hydrogenphosphate + Diphosphate in the cytosol. Methionine Adenosyltransferase (EC 2.5.1.6), encoded by K7K_RS0106860.
- L-Methionine Sulfoxide + Reduced thioredoxin <-> Water + L-methionine + Oxidized thioredoxin in the cytosol. L-methionine-S-oxide reductase, reversible (EC 1.8.4.13, 1.8.4.14), encoded by K7K_RS0107065.
- 5 Methyltetrahydropteroyltri L glutamate + L-homocysteine -> L-methionine + Tetrahydropteroyltri L glutamate in the cytosol. 5 methyltetrahydropteroyltriglutamate homocysteine S methyltransferase (EC 2.1.1.14), encoded by K7K_RS0106490 or K7K_RS0103820 or WP_002273268.1.
- 3-Sulfolactate <-> proton + Pyruvate + Sulfite in the cytosol. 3-sulfolactate bisulfite-lyase, encoded by WP_002264964.1 or K7K_RS0106980.
- L-cysteine + O-Succinyl-L-homoserine <-> L-cystathionine + proton + Succinate in the cytosol. O-succinylhomoserine lyase reversible (EC 4.2.99.9), encoded by K7K_RS0107330 or WP_002273608.1.
- Hydrogen sulfide + O-Succinyl-L-homoserine -> proton + L-homocysteine + Succinate in the cytosol. O-succinylhomoserine lyase (H2S), irreversible (EC 4.2.99.9), encoded by K7K_RS0105165.
- L-homoserine + Succinyl-CoA -> Coenzyme A + O-Succinyl-L-homoserine in the cytosol. homoserine O-succinyltransferase (EC 2.3.1.46), encoded by K7K_RS0106400 or WP_002265202.1.
- Water + O-Succinyl-L-homoserine -> 2-Oxobutanoate + proton + Ammonium + Succinate in the cytosol. O-succinylhomoserine lyase (elimination), encoded by WP_002273608.1 or K7K_RS0107330.
- 3-Mercaptolactate + Nicotinamide adenine dinucleotide <-> proton + 3-mercaptopyruvate + Nicotinamide adenine dinucleotide - reduced in the cytosol. 3-Mercaptolactate:NAD+ Oxidoreductase (EC 1.1.1.27), encoded by K7K_RS0104910 or I6L88_RS03870 [WP_002262228.1].
- Acetyl-CoA + L-serine -> O-Acetyl-L-serine + Coenzyme A in the cytosol. Serine acetyltransferase (EC 2.3.1.30), encoded by K7K_RS0100655.

Genes: K7K_RS0103820, WP_002273268.1, K7K_RS0106490, I6L88_RS00675, K7K_RS0107110, K7K_RS0105165, K7K_RS0102130, K7K_RS0106445, WP_032527840.1, WP_002273166.1, K7K_RS0104160, K7K_RS0102920, K7K_RS0106400, WP_002265202.1, K7K_RS0104910, I6L88_RS03870, K7K_RS0106860, WP_002273608.1, K7K_RS0107330, K7K_RS0107065, K7K_RS0102035, WP_002272570.1, K7K_RS0100655, WP_002264964.1, K7K_RS0106980

Subsystem: Methionine and cysteine metabolism